De Novo Triacylglycerol Biosynthesis TG(a-25:0/13:0/i-15:0) (SMP0106994, PW108035)

Organism: Rattus norvegicus
Category: Metabolic

Description:
A triglyceride (TG, triacylglycerol, TAG, or triacylglyceride) is an ester derived from glycerol and three fatty acids. Triglycerides are the main constituents of body fat in humans and other animals, as well as vegetable fat. They are also present in the blood to enable the bidirectional transference of adipose fat and blood glucose from the liver, and are a major component of human skin oils (Wikipedia). De novo biosynthesis of triglycerides is also known as the phosphatidic acid pathway, and it is mainly associated with the liver and adipose tissue. All membrane-localized enzymes are coloured dark green in the image. First, dihydroxyacetone phosphate (or glycerone phosphate) from glycolysis is used by the cytosolic enzyme glycerol-3-phosphate dehydrogenase [NAD(+)] to synthesize sn-glycerol 3-phosphate. Second, the mitochondrial outer membrane enzyme glycerol-3-phosphate acyltransferase esterifies an acyl-group to the sn-1 position of sn-glycerol 3-phosphate to form 1-acyl-sn-glycerol 3-phosphate (lysophosphatidic acid or LPA). The next three steps are localized to the endoplasmic reticulum membrane. The enzyme 1-acyl-sn-glycerol-3-phosphate acyltransferase converts LPA into phosphatidic acid (1,2-diacyl-sn-glycerol 3-phosphate) by esterifying an acyl-group to the sn-2 position of the glycerol backbone. Next, magnesium-dependent phosphatidate phosphatase catalyzes the conversion of phosphatidic acid into diacylglycerol. Last, the enzyme diacylglycerol O-acyltransferase synthesizes triacylglycerol from diacylglycerol and a fatty acyl-CoA.

Proteins:
Glycerol-3-phosphate dehydrogenase [NAD(+)] (Gpd1l, D3ZAP9); Glycerol-3-phosphate acyltransferase 2, mitochondrial (Gpat2, D3ZI76); 1-acylglycerol-3-phosphate O-acyltransferase 1; Lipin 2; Diacylglycerol O-acyltransferase 1 (Dgat1, Q9ERM3)

Metabolites:
Anteisopentacosanoyl-CoA; Coenzyme A; DG(a-25:0/13:0/0:0); Dihydroxyacetone phosphate; Glycerol 3-phosphate; Hydrogen Ion; Isopentadecanoyl-CoA; LPA(a-25:0/0:0); NAD; NADH; PA(a-25:0/13:0); Phosphate; TG(a-25:0/13:0/i-15:0); Tridecanoyl-CoA; Water

Reactions:
1. NADH + Dihydroxyacetone phosphate + Hydrogen Ion => NAD + Glycerol 3-phosphate; enzyme: Glycerol-3-phosphate dehydrogenase [NAD(+)], cytoplasmic (Gpd1l)
2. Anteisopentacosanoyl-CoA + Glycerol 3-phosphate => Coenzyme A + LPA(a-25:0/0:0); enzyme: Glycerol-3-phosphate acyltransferase 2, mitochondrial (Gpat2)
3. Transport: LPA(a-25:0/0:0) [Mitochondrial Outer Membrane] => LPA(a-25:0/0:0) [Endoplasmic Reticulum Membrane]
4. LPA(a-25:0/0:0) + Tridecanoyl-CoA => Coenzyme A + PA(a-25:0/13:0); enzyme: 1-acylglycerol-3-phosphate O-acyltransferase 1
5. PA(a-25:0/13:0) + Water => DG(a-25:0/13:0/0:0) + Phosphate; enzyme: Lipin 2
6. Isopentadecanoyl-CoA + DG(a-25:0/13:0/0:0) => Coenzyme A + TG(a-25:0/13:0/i-15:0); enzyme: Diacylglycerol O-acyltransferase (Dgat1)

Linked pathways:
Glycolysis via Dihydroxyacetone phosphate